Exchange and demand reactions in an organism or community that the file does not name
Subsystem of SRR9206339.asm1 (Gibbons-Lab/2021_microbiome_course_data), a genome-scale metabolic model of an organism or community that the file does not name. It holds 191 reactions.

Boundary reactions, cytosol, leaves the system: 2-Octaprenyl-6-hydroxyphenol; 4-Hydroxy-benzyl alcohol.

Boundary reactions, extracellular space, both ways: (S)-Propane-1,2-diol; 1,4-alpha-D-glucan; N 2 methyl 3 5 dinitrophenyl 4 methyl 3 5 dinitroaniline; 2 methylpropanoic acid; D-Glycerate 2-phosphate; N N bis 3 5 dinitrotolyl amine; 3 AMP; 3 CMP; Guanosine 3 phosphate; 3 methylbutanoic acid; 3-Phospho-D-glycerate; 3 UMP; 4-Aminobutanoate; 4-Aminobutanal; 4-Aminobenzoate; Trans 4 Hydroxy L proline; L-alanine-L-glutamate; Alpha L Arabinan; D-Arabitol; Acetaldehyde; N-Acetyl-D-glucosamine; N-Acetyl-L-glutamate; N-Acetyl-D-mannosamine; R Acetoin; 2-Oxoglutarate; D-Alanine; L-Alanine; Alginate 5 units of D mannuronate completelly acetylated; Allantoin; N-Acetyl-D-glucosamine(anhydrous)N-Acetylmuramic acid; L-Arabinose; Alpha-L-Arabinan (3 subunits); Arbutin 6-phosphate; Arbutin; L-Arginine; L-Asparagine; L-Aspartate; Benzoate; Calcium; L-Carnosine; Cellobiose; Choline; Citrate; Chloride; CO2; Co2+; Copper; L-Cysteine; Deoxyadenosine; Decanoate (n-C10:0); Deoxycytidine; Deoxyguanosine; Dihydroxyacetone; Deoxyinosine; Deoxyuridine; Enterochelin; Ethanolamine; D-Fructose 6-phosphate; Formaldehyde; Fe2+; Iron (Fe3+); Fe(III)dicitrate; Ferrypyoverdine P putida KT2440 specific; Fe-enterobactin; Folate; Formate; D-Fructose; Sn-Glycero-3-phosphocholine; Glycerophosphoglycerol; Glycerophosphoserine; D-Glucose 6-phosphate; Beta D-Galactose; D-Galactose; Galactitol; D-Galacturonate; D-Glucosamine 6-phosphate; D-Glucosamine; Glycolaldehyde; D-Glucose; D-Glucarate; D-Glucuronate; L-Glutamine; L-Glutamate; Beta-1,3/1,4-glucan (Barley, n=4, Glc beta1->3,4 Glc); Beta-1,3/1,4-glucan (Barley, n=6, Glc beta1->3,4 Glc); Glycine; D-Glyceraldehyde; Glycine betaine; Glycerol 3-phosphate; Glycerol; Reduced glutathione; Guanine; Hydrogen peroxide; H2O; Hydrogen sulfide; H+; L-Histidine; Hexanoate (n-C6:0); Isobutanol; L-Isoleucine; Indole; Myo-Inositol; Inosine; Iron bound extracellular staphyloferrin A; Iron bound extracellular staphyloferrin B; Potassium; L-Lactate; Lactose; L-Leucine; Laminaribiose; L-Lysine; L-Lyxose; M-Xylene; L-Malate; Maltose; D-Mannose 6-phosphate; D-Mannose; Mannotriose (beta-1,4); Melibiose; Methanol; D-Methionine; L-Methionine; L Methionine S oxide; Magnesium; Manganese; D-Mannitol; Molybdate; Methanesulfonate; Nitrous oxide; Ammonium; Nitrite; Nitrate; Nitric oxide; O2; Octadecenoate (n-C18:1); Octanoate (n-C8:0); Oxalate; P-methyltoluene; Phenylacetaldehyde; Phenylethyl alcohol; Phenethylamine; Pentanesulfonate; Phosphoenolpyruvate; L-Phenylalanine; Protoheme; Phosphate; Propanoyl phosphate; Phosphonate; L-Proline; L-Prolinylglycine.

Boundary reactions, extracellular space, both ways: O-Phospho-L-serine; Putrescine; Pyoverdine P putida specific; Raffinose; L-Rhamnose; Salmochelin-S4; Salmochelin-S4-Fe-III; D-Sorbitol; D-Serine; L-Serine; Sulfate; Spermidine; Staphyloferrin A; Staphyloferrin B; Sucrose; D-tartrate; Thiamin; L-Threonine; L-Threonine O-3-phosphate; Thymine; Thymidine; 2 4 6 Trinitrotoluene; Toluene; Trehalose; L-Tryptophan; Thiosulfate; Trithionate; L-Tyrosine; Undecaprenyl diphosphate; Undecaprenyl phosphate; UDPglucose; Uracil; L-Valine; Xanthosine; Xylotriose; D-Xylose; Xylan (4 backbone units, 1 glcur side chain); Xylobiose; Zinc.